One subsystem of MEint2729 (celawson87/reverseEcology), a genome-scale metabolic model of an organism or community that the file does not name: 8 reactions and 7 genes.
The model file names no subsystems; reactions are grouped by the subsystem or pathway that their identifiers have in BiGG, VMH, KEGG or MetaCyc, so a group may be only a fragment of its pathway.

1. 5-amino-6-(5-phosphoribitylamino)uracil:NADP+ 1'-oxidoreductase, EC 1.1.1.193
   NADP + 5-Amino-6--5-phosphoribitylaminouracil <=> NADPH + H+ + 5-Amino-6--5-phosphoribosylaminouracil  (cytosol)
   Genes: MEint2729_CDS_1714 or MEint2729_CDS_3414

2. GTP 7,8-8,9-dihydrolase (pyrophosphate-forming), EC 3.5.4.25
   3 H2O + GTP => PPi + Formate + H+ + 2,5-Diamino-6-(5'-phosphoribosylamino)-4-pyrimidineone  (cytosol)
   Genes: MEint2729_CDS_1713

3. 2,5-Diamino-6-hydroxy-4-(5-phosphoribosylamino)-pyrimidine, EC 3.5.4.26
   H2O + H+ + 2,5-Diamino-6-(5'-phosphoribosylamino)-4-pyrimidineone => NH3 + 5-Amino-6--5-phosphoribosylaminouracil  (cytosol)
   Genes: (MEint2729_CDS_1714 or MEint2729_CDS_3414) and (MEint2729_CDS_1714 or MEint2729_CDS_3414)

4. 3,4-Dihydroxy-2-butanone 4-phosphate synthase, EC 4.1.99.12
   D-Ribulose5-phosphate => Formate + H+ + 3-4-dihydroxy-2-butanone4-phosphate  (cytosol)
   Genes: MEint2729_CDS_1713 and MEint2729_CDS_1713

5. 6,7-Dimethyl-8-(1-D-ribityl)lumazine:6,7-dimethyl-8-(1-D-ribityl), EC 2.5.1.78
   4--1-D-Ribitylamino-5-aminouracil + 3-4-dihydroxy-2-butanone4-phosphate <=> 2 H2O + Phosphate + H+ + 6-7-Dimethyl-8--1-D-ribityllumazine  (cytosol)
   Genes: MEint2729_CDS_1712

6. 6,7-Dimethyl-8-(1-D-ribityl)lumazine:6,7-dimethyl-8-(1-D-ribityl), EC 2.5.1.9
   2 6-7-Dimethyl-8--1-D-ribityllumazine => Riboflavin + 4--1-D-Ribitylamino-5-aminouracil  (cytosol)
   Genes: MEint2729_CDS_1836

7. ATP:riboflavin 5'-phosphotransferase, EC 2.7.1.26
   ATP + Riboflavin <=> ADP + FMN  (cytosol)
   Genes: (MEint2729_CDS_3149 or MEint2729_CDS_1839) and (MEint2729_CDS_3149 or MEint2729_CDS_1839)

8. ATP:FMN adenylyltransferase, EC 2.7.7.2
   ATP + FMN => PPi + FAD  (cytosol)
   Genes: (MEint2729_CDS_3149 or MEint2729_CDS_1839) and (MEint2729_CDS_3149 or MEint2729_CDS_1839)

Subsystem: Riboflavin metabolism